Degradation of aromatic compounds - Staphylococcus haemolyticus Sh29/312/L2
KEGG pathway shh01220
Organism: Staphylococcus haemolyticus Sh29/312/L2 (Prokaryotes > Bacteria > Bacilli > Staphylococcus)
Genes are placed on KEGG's reference pathway by orthology. The organism may not use every step.
Class: Pathway map

## Reactions
- Catechol => 2-Hydroxymuconate semialdehyde. Catechol + Oxygen <=> 2-Hydroxymuconate semialdehyde (R00816, EC 1.13.11.2). Catalysed by catechol 2,3-dioxygenase: ShL2_00444, ShL2_01652.
- 2-Hydroxymuconate <=> gamma-Oxalocrotonate (R03966, EC 5.3.2.6). Catalysed by 4-oxalocrotonate tautomerase: ShL2_01423.
- 2-Hydroxy-2,4-pentadienoate => 4-Hydroxy-2-oxopentanoate. 2-Hydroxy-2,4-pentadienoate + H2O <=> 4-Hydroxy-2-oxopentanoate (R02601, EC 4.2.1.80). Catalysed by 2-keto-4-pentenoate hydratase: amnF (ShL2_02366).
- 4-Methylcatechol => 2-Hydroxy-5-methyl-cis,cis-muconic semialdehyde. 4-Methylcatechol + Oxygen <=> 2-Hydroxy-5-methyl-cis,cis-muconic semialdehyde (R05295, EC 1.13.11.2). Catalysed by catechol 2,3-dioxygenase: ShL2_00444, ShL2_01652.
- 2-Hydroxy-5-methyl-cis,cis-muconate <=> 2-Oxo-5-methyl-cis-muconate (R05389, EC 5.3.2.6). Catalysed by 4-oxalocrotonate tautomerase: ShL2_01423.
- 2,3-Dihydroxytoluene => 2-Hydroxy-6-keto-2,4-heptadienoate. 2,3-Dihydroxytoluene + Oxygen <=> 2-Hydroxy-6-keto-2,4-heptadienoate (R04089, EC 1.13.11.2). Catalysed by catechol 2,3-dioxygenase: ShL2_00444, ShL2_01652.
- 3-Vinylcatechol => 2-Hydroxy-6-oxoocta-2,4,7-trienoate. 3-Vinylcatechol + Oxygen <=> 2-Hydroxy-6-oxoocta-2,4,7-trienoate (R05404, EC 1.13.11.2). Catalysed by catechol 2,3-dioxygenase: ShL2_00444, ShL2_01652.
